Pathway: Degradation of aromatic compounds - Spirillospora sp. NBC_01491
KEGG pathway spiq01220
Organism: Spirillospora sp. NBC_01491 (Prokaryotes > Bacteria > Actinomycetota > Spirillospora)
Genes are placed on KEGG's reference pathway by orthology. The organism may not use every step.
Class: Pathway map

[Trans-cinnamate degradation, trans-cinnamate => acetyl-CoA (module M00545, partly present)]
(1) trans-Cinnamate => cis-3-(3-Carboxyethenyl)-3,5-cyclohexadiene-1,2-diol. trans-Cinnamate + Oxygen + NADH + H+ <=> cis-3-(3-Carboxyethenyl)-3,5-cyclohexadiene-1,2-diol + NAD+ (R06783, EC 1.14.12.19). Catalysed by 3-phenylpropionate/trans-cinnamate dioxygenase ferredoxin reductase component: OHA34_34580, OHA34_35670; 3-phenylpropionate/trans-cinnamate dioxygenase ferredoxin component: OHA34_01520.
(2) cis-3-(3-Carboxyethenyl)-3,5-cyclohexadiene-1,2-diol => trans-2,3-Dihydroxycinnamate. Reaction R06785. No gene is listed for this step.
(3) From the substrate of step 1: trans-Cinnamate => trans-3-Hydroxycinnamate. Reaction R06781. No gene is listed for this step.
(4) trans-3-Hydroxycinnamate => trans-2,3-Dihydroxycinnamate. trans-3-Hydroxycinnamate + Oxygen + NADH + H+ <=> trans-2,3-Dihydroxycinnamate + H2O + NAD+ (R06787, EC 1.14.13.127). Catalysed by 3-(3-hydroxy-phenyl)propionate hydroxylase: OHA34_37125.
(5) trans-2,3-Dihydroxycinnamate => 2-Hydroxy-6-ketononatrienedioate. Reaction R06788. No gene is listed for this step.
(6) 2-Hydroxy-6-ketononatrienedioate => 2-Hydroxy-2,4-pentadienoate. Reaction R06789. No gene is listed for this step.
(7) 2-Hydroxy-2,4-pentadienoate => 4-Hydroxy-2-oxopentanoate. 2-Hydroxy-2,4-pentadienoate + H2O <=> 4-Hydroxy-2-oxopentanoate (R02601, EC 4.2.1.80). Catalysed by 2-keto-4-pentenoate hydratase: OHA34_00540.
(8) 4-Hydroxy-2-oxopentanoate => Acetaldehyde. Acetaldehyde + Pyruvate <=> 4-Hydroxy-2-oxopentanoate (R00750, EC 4.1.3.39). Catalysed by 4-hydroxy 2-oxovalerate aldolase: dmpG (OHA34_27540).
(9) Acetaldehyde => Acetyl-CoA. Acetaldehyde + CoA + NAD+ <=> Acetyl-CoA + NADH + H+ (R00228, EC 1.2.1.10). Catalysed by acetaldehyde dehydrogenase: OHA34_27545.

[Catechol ortho-cleavage, catechol => 3-oxoadipate (module M00568, partly present)]
(1) Catechol => cis,cis-Muconate. Reaction R00817. No gene is listed for this step.
(2) cis,cis-Muconate <=> (S)-5-Oxo-2,5-dihydrofuran-2-acetate (R06989, EC 5.5.1.1). Catalysed by muconate cycloisomerase: OHA34_15595.
(3) (S)-5-Oxo-2,5-dihydrofuran-2-acetate => 2-Oxo-2,3-dihydrofuran-5-acetate. Reaction R06990. No gene is listed for this step.
(4) 2-Oxo-2,3-dihydrofuran-5-acetate => 3-Oxoadipate. 2-Oxo-2,3-dihydrofuran-5-acetate + H2O <=> 3-Oxoadipate (R02991, EC 3.1.1.24). Catalysed by 3-oxoadipate enol-lactonase: OHA34_05285.

[Further reactions]
* 2-Hydroxymuconate semialdehyde => 2-Hydroxymuconate. 2-Hydroxymuconate semialdehyde + NAD+ + H2O <=> 2-Hydroxymuconate + NADH + H+ (R02762, EC 1.2.1.85). Catalysed by aminomuconate-semialdehyde/2-hydroxymuconate-6-semialdehyde dehydrogenase: OHA34_00535.
* gamma-Oxalocrotonate => 2-Hydroxy-2,4-pentadienoate. gamma-Oxalocrotonate <=> 2-Hydroxy-2,4-pentadienoate + CO2 (R02602, EC 4.1.1.77). Catalysed by 2-oxo-3-hexenedioate decarboxylase: OHA34_00545.
* 2-Hydroxy-5-methyl-cis,cis-muconic semialdehyde => 2-Hydroxy-5-methyl-cis,cis-muconate. 2-Hydroxy-5-methyl-cis,cis-muconic semialdehyde + NAD+ + H2O <=> 2-Hydroxy-5-methyl-cis,cis-muconate + NADH + H+ (R05353, EC 1.2.1.85). Catalysed by aminomuconate-semialdehyde/2-hydroxymuconate-6-semialdehyde dehydrogenase: OHA34_00535.
* 2-Oxo-5-methyl-cis-muconate => 2-Hydroxy-cis-hex-2,4-dienoate. 2-Oxo-5-methyl-cis-muconate <=> 2-Hydroxy-cis-hex-2,4-dienoate + CO2 (R05374, EC 4.1.1.77). Catalysed by 2-oxo-3-hexenedioate decarboxylase: OHA34_00545.
* 4-Methylbenzyl alcohol => p-Tolualdehyde. 4-Methylbenzyl alcohol + NAD+ <=> p-Tolualdehyde + NADH + H+ (R05282, EC 1.1.1.90). Catalysed by aryl-alcohol dehydrogenase: OHA34_22265.
* 2-Methylbenzyl alcohol => 2-Methylbenzaldehyde. 2-Methylbenzyl alcohol + NAD+ <=> 2-Methylbenzaldehyde + NADH + H+ (R05348, EC 1.1.1.90). Catalysed by aryl-alcohol dehydrogenase: OHA34_22265.
* 3-Methylbenzyl alcohol => 3-Methylbenzaldehyde. 3-Methylbenzyl alcohol + NAD+ <=> 3-Methylbenzaldehyde + NADH + H+ (R05347, EC 1.1.1.90). Catalysed by aryl-alcohol dehydrogenase: OHA34_22265.
* Benzyl alcohol => Benzaldehyde. Benzyl alcohol + NAD+ <=> Benzaldehyde + NADH + H+ (R01763, EC 1.1.1.90). Catalysed by aryl-alcohol dehydrogenase: OHA34_22265.
* 2-Hydroxycyclohexane-1-carbonyl-CoA => 2-Oxocyclohexane-1-carbonyl-CoA. 2-Hydroxycyclohexane-1-carbonyl-CoA + NAD+ <=> 2-Oxocyclohexane-1-carbonyl-CoA + NADH + H+ (R05582, EC 1.1.1.-). Catalysed by 2-hydroxycyclohexanecarboxyl-CoA dehydrogenase: OHA34_33705.
* 3-Methyl-cis,cis-hexadienedioate <=> 3-Methylmuconolactone (R09229, EC 5.5.1.1). Catalysed by muconate cycloisomerase: OHA34_15595.
* 3,4-Dihydroxybenzoate => 3-Carboxy-cis,cis-muconate. 3,4-Dihydroxybenzoate + Oxygen <=> 3-Carboxy-cis,cis-muconate (R01631, EC 1.13.11.3). Catalysed by protocatechuate 3,4-dioxygenase, alpha subunit: pcaG (OHA34_05295); protocatechuate 3,4-dioxygenase, beta subunit: pcaH (OHA34_05300).
* 2-Carboxy-2,5-dihydro-5-oxofuran-2-acetate => 2-Oxo-2,3-dihydrofuran-5-acetate. 2-Carboxy-2,5-dihydro-5-oxofuran-2-acetate <=> 2-Oxo-2,3-dihydrofuran-5-acetate + CO2 (R03470, EC 4.1.1.44). Catalysed by 4-carboxymuconolactone decarboxylase: OHA34_01290, OHA34_32800.
* 4-Hydroxybenzoate => 3,4-Dihydroxybenzoate. 4-Hydroxybenzoate + Oxygen + NADPH + H+ <=> 3,4-Dihydroxybenzoate + NADP+ + H2O (R01298, EC 1.14.13.2). Catalysed by p-hydroxybenzoate 3-monooxygenase: OHA34_05270.
* epsilon-Caprolactone => 6-Hydroxyhexanoic acid. epsilon-Caprolactone + H2O <=> 6-Hydroxyhexanoic acid (R03751, EC 3.1.1.17). Catalysed by gluconolactonase: OHA34_30260.
* Adipate semialdehyde => Adipate. Adipate semialdehyde + NADP+ + H2O <=> Adipate + NADPH + H+ (R05099, EC 1.2.1.4). Catalysed by NADP-dependent aldehyde dehydrogenase: OHA34_05085, OHA34_26290.
* 3-(3-Hydroxyphenyl)propanoic acid => 3-(2,3-Dihydroxyphenyl)propanoate. 3-(3-Hydroxyphenyl)propanoic acid + Oxygen + NADH + H+ <=> 3-(2,3-Dihydroxyphenyl)propanoate + H2O + NAD+ (R06786, EC 1.14.13.127). Catalysed by 3-(3-hydroxy-phenyl)propionate hydroxylase: OHA34_37125.
* Phenylpropanoate => cis-3-(Carboxy-ethyl)-3,5-cyclo-hexadiene-1,2-diol. Phenylpropanoate + Oxygen + NADH + H+ <=> cis-3-(Carboxy-ethyl)-3,5-cyclo-hexadiene-1,2-diol + NAD+ (R06782, EC 1.14.12.19). Catalysed by 3-phenylpropionate/trans-cinnamate dioxygenase ferredoxin reductase component: OHA34_34580, OHA34_35670; 3-phenylpropionate/trans-cinnamate dioxygenase ferredoxin component: OHA34_01520.
* 1-Hydroxymethylnaphthalene => 1-Naphthaldehyde. 1-Hydroxymethylnaphthalene + NAD+ <=> 1-Naphthaldehyde + NADH + H+ (R06917, EC 1.1.1.1). Catalysed by S-(hydroxymethyl)glutathione dehydrogenase / alcohol dehydrogenase: OHA34_31810, OHA34_33515, OHA34_33690; alcohol dehydrogenase, propanol-preferring: OHA34_27830, OHA34_34110.
* (2-Naphthyl)methanol => 2-Naphthaldehyde. (2-Naphthyl)methanol + NAD+ <=> 2-Naphthaldehyde + NADH + H+ (R06927, EC 1.1.1.1). Catalysed by S-(hydroxymethyl)glutathione dehydrogenase / alcohol dehydrogenase: OHA34_31810, OHA34_33515, OHA34_33690; alcohol dehydrogenase, propanol-preferring: OHA34_27830, OHA34_34110.
